Pathway: Selenocompound metabolism - Rickettsia rickettsii Arizona
KEGG pathway rra00450
Organism: Rickettsia rickettsii Arizona (Prokaryotes > Bacteria > Alphaproteobacteria > Rickettsia)
The steps and any description are KEGG's general ones. This genome's genes are matched to them by orthology.
Class: Metabolism > Metabolism of other amino acids

[Reactions]
  L-Selenomethionine => Selenomethionyl-tRNA(Met). ATP + L-Selenomethionine + tRNA(Met) <=> AMP + Diphosphate + Selenomethionyl-tRNA(Met) (R04773, EC 6.1.1.10). Catalysed by methionyl-tRNA synthetase: RPO_05860.
  Selenite => Hydrogen selenide. Hydrogen selenide + 3 NADP+ + 3 H2O <=> Selenite + 3 NADPH + 5 H+ (R03596, EC 1.8.1.9). Catalysed by thioredoxin reductase (NADPH): RPO_03485, RPO_03615.
  Methylselenic acid => Methaneselenol. 2 NADPH + 2 H+ + Methylselenic acid <=> 2 NADP+ + 2 H2O + Methaneselenol (R09372, EC 1.8.1.9). Catalysed by thioredoxin reductase (NADPH): RPO_03485, RPO_03615.
